1581119.0 (lanl/friendlyNets): Carbon fixation in photosynthetic organisms
Organism: Corynebacterium sp. HMSC05H05
3 reactions and 2 genes.
The model file names no subsystems; reactions are grouped by the subsystem or pathway that their identifiers have in BiGG, VMH, KEGG or MetaCyc, so a group may be only a fragment of its pathway.

reaction | equation | compartment | EC | gene rule | PMID
rxn01334_c0: Sedoheptulose 1,7-bisphosphate D-glyceraldehyde-3-phosphate-lyase | Sedoheptulose 1,7-bisphosphate <=> D-Erythrose4-phosphate + Glycerone-phosphate | cytosol | 4.1.2.-, 4.1.2.13 | WP_070474924.1 | -
rxn00785_c0: D-Fructose 6-phosphate:D-glyceraldehyde-3-phosphate glycolaldehyde transferase | D-fructose-6-phosphate + Glyceraldehyde3-phosphate <=> D-Xylulose5-phosphate + D-Erythrose4-phosphate | cytosol | 2.2.1.1 | WP_083290186.1 | -
rxn15060_c0: D-fructose-6-phosphate D-erythrose-4-phosphate-lyase (adding phosphate, acetyl-phosphate-forming) | Phosphate + 6-O-phosphonato-beta-D-fructofuranose => H2O + Acetylphosphate + D-Erythrose4-phosphate | cytosol | 4.1.2.22 | - | -

Genes: WP_070474924.1, WP_083290186.1